One subsystem of Path2Models BMID000000141134, a genome-scale metabolic model of Clostridium cellulovorans (strain ATCC 35296 / DSM 3052 / OCM 3 / 743B): 1 reaction and 1 gene.
The model assigns no subsystems; reactions are grouped by the KEGG pathway of their KEGG reaction, so a group may be only a fragment of its pathway. Arrows are two-way because the pipeline did not curate directions.

reaction | equation | compartment | EC | gene rule | PMID
R05551 | H2O + acrylamide <=> acrylate + NH4(+) | intracellular | 3.5.1.4, 3.5.1.49 | MetaCyc_GIXD_2077_MONOMER | -

Subsystem: Styrene degradation